Biosynthesis of secondary metabolites - Quercus lobata (valley oak) (part 5 of 6)
KEGG pathway qlo01110
Organism: Quercus lobata (valley oak) (Eukaryotes > Plants > Eudicots > Beech family)
The steps and any description are KEGG's general ones. This genome's genes are matched to them by orthology.
Only part of this genome's gene assignments is listed here.

Further reactions:
* Phosphatidylcholine <=> 1,2-Diacyl-sn-glycerol. Phosphatidylcholine + H2O <=> 1,2-Diacyl-sn-glycerol + Choline phosphate (R01312, EC 3.1.4.3). Catalysed by phospholipase C: NPC6 (115963703), NPC2 (115981469), 115983758, NPC1 (115989522).
* 1,2-Diacyl-sn-glycerol <=> Phosphatidate. ATP + 1,2-Diacyl-sn-glycerol <=> ADP + Phosphatidate (R02240, EC 2.7.1.107). Catalysed by diacylglycerol kinase (ATP): DGK5 (115955067), 115955743, DGK2 (115963508), DGK1 (115963753), 115977361.
* Links 1,2-Diacyl-sn-glycerol and Triacylglycerol. Phospholipid + 1,2-Diacyl-sn-glycerol <=> Lysophospholipid + Triacylglycerol (R05333, EC 2.3.1.158). Catalysed by phospholipid:diacylglycerol acyltransferase: 115976039, 115976040, 115989696.
* Links Triacylglycerol and 1,2-Diacyl-sn-glycerol. Triacylglycerol + CoA <=> 1,2-Diacyl-sn-glycerol + Acyl-CoA (R02251, EC 2.3.1.20). Catalysed by diacylglycerol O-acyltransferase 1: TAG1 (115976088); diacylglycerol O-acyltransferase 2, plant: DGAT2 (115995385); diacylglycerol O-acyltransferase 3, plant: DGAT3 (115950776); diacylglycerol/phytol O-acyltransferase: 115976388, 115979985, 115979986, 115982816.
* Phosphatidylcholine <=> (9Z,12Z,15Z)-Octadecatrienoic acid. Phosphatidylcholine + H2O <=> 1-Acyl-sn-glycero-3-phosphocholine + (9Z,12Z,15Z)-Octadecatrienoic acid (R07859, EC 3.1.1.4). Catalysed by secretory phospholipase A2: PLA2-ALPHA (115959304); TAG lipase / steryl ester hydrolase / phospholipase A2 / LPA acyltransferase: SDP1.
* Phosphatidylcholine <=> (9Z,12Z,15Z)-Octadecatrienoic acid. Phosphatidylcholine + H2O <=> 2-Acyl-sn-glycero-3-phosphocholine + (9Z,12Z,15Z)-Octadecatrienoic acid (R07860, EC 3.1.1.32). Catalysed by phospholipase A1: 115985015, 115985016; phospholipase A1: 115968670, LCAT3 (115991295).
* Phosphatidylethanolamine <=> 1,2-Diacyl-sn-glycerol. Phosphatidylethanolamine + H2O <=> 1,2-Diacyl-sn-glycerol + Ethanolamine phosphate (R02052, EC 3.1.4.3, 3.1.4.62). Catalysed by phospholipase C: NPC6, NPC2, 115983758, NPC1; ceramide phosphoethanolamine synthase / phosphatidylethanolamine phospholipase C: ATIPCS1 (115952743).
* Phosphatidyl-N-methylethanolamine <=> Phosphatidyl-N-dimethylethanolamine. S-Adenosyl-L-methionine + Phosphatidyl-N-methylethanolamine <=> S-Adenosyl-L-homocysteine + Phosphatidyl-N-dimethylethanolamine (R03424, EC 2.1.1.71). Catalysed by phosphatidyl-N-methylethanolamine N-methyltransferase: PLMT (115989088).
* Phosphatidyl-N-dimethylethanolamine <=> Phosphatidylcholine. S-Adenosyl-L-methionine + Phosphatidyl-N-dimethylethanolamine <=> S-Adenosyl-L-homocysteine + Phosphatidylcholine (R01320, EC 2.1.1.71). Catalysed by phosphatidyl-N-methylethanolamine N-methyltransferase: PLMT.
* Phosphatidylethanolamine <=> 1,2-Diacyl-sn-glycerol. CDP-ethanolamine + 1,2-Diacyl-sn-glycerol <=> CMP + Phosphatidylethanolamine (R02057, EC 2.7.8.1). Catalysed by ethanolaminephosphotransferase: 115968900, 115981946.
* Phosphatidylserine <=> Phosphatidylethanolamine. Phosphatidylethanolamine + L-Serine <=> Phosphatidylserine + Ethanolamine (R07376, EC 2.7.8.29). Catalysed by phosphatidylserine synthase 2: PSS1 (115974711).
* ADP <=> ATP. ATP + NDP <=> ADP + Nucleoside triphosphate (R00331, EC 2.7.4.6). Catalysed by nucleoside-diphosphate kinase: NDPK2 (115962577), 115975284, NDPK1 (115986966).
* L-Ornithine <=> L-Glutamate 5-semialdehyde. L-Ornithine + 2-Oxoglutarate <=> L-Glutamate 5-semialdehyde + L-Glutamate (R00667, EC 2.6.1.13). Catalysed by ornithine--oxo-acid transaminase: DELTA-OAT (115989623).
* L-Glutamate 5-semialdehyde <=> L-Glutamyl 5-phosphate. L-Glutamate 5-semialdehyde + Orthophosphate + NADP+ <=> L-Glutamyl 5-phosphate + NADPH + H+ (R03313, EC 1.2.1.41). Catalysed by delta-1-pyrroline-5-carboxylate synthetase: 115953117, 115957815.
* N-Acetyl-L-glutamate 5-semialdehyde <=> N-Acetyl-L-glutamate 5-phosphate. N-Acetyl-L-glutamate 5-semialdehyde + Orthophosphate + NADP+ <=> N-Acetyl-L-glutamate 5-phosphate + NADPH + H+ (R03443, EC 1.2.1.38). Catalysed by N-acetyl-gamma-glutamyl-phosphate reductase: 115969110.
* L-Ornithine <=> Putrescine. L-Ornithine <=> Putrescine + CO2 (R00670, EC 4.1.1.17). Catalysed by ornithine decarboxylase: 115978240.
* N-Methylputrescine <=> 1-Methylpyrrolinium. N-Methylputrescine + Oxygen + H+ <=> 1-Methylpyrrolinium + Hydrogen peroxide + Ammonia (R04027, EC 1.4.3.21). Catalysed by primary-amine oxidase: 115950531, 115963624, 115965651, 115965673, 115971212, 115982480, 115993831, 115994061, 115994660, 115995290.
* S-Adenosylmethioninamine + Putrescine <=> Spermidine. S-Adenosylmethioninamine + Putrescine <=> 5'-Methylthioadenosine + Spermidine (R01920, EC 2.5.1.16). Catalysed by spermidine synthase: SPDS3 (115960231), 115965642, SPDS1 (115982669).
* sn-Glycerol 3-phosphate <=> Glycerone phosphate. sn-Glycerol 3-phosphate + NAD+ <=> Glycerone phosphate + NADH + H+ (R00842, EC 1.1.1.8). Catalysed by glycerol-3-phosphate dehydrogenase (NAD+): GPDHC1 (115953083), GLY1 (115955644), GPDHP (115976540), 115986952.
* sn-Glycerol 3-phosphate <=> Glycerone phosphate. sn-Glycerol 3-phosphate + FAD <=> Glycerone phosphate + FADH2 (R00848, EC 1.1.5.3). Catalysed by glycerol-3-phosphate dehydrogenase: SDP6 (115957955), 115958124.
* sn-Glycerol 3-phosphate <=> 1-Acyl-sn-glycerol 3-phosphate. sn-Glycerol 3-phosphate + Acyl-CoA <=> 1-Acyl-sn-glycerol 3-phosphate + CoA (R00851, EC 2.3.1.15). Catalysed by glycerol-3-phosphate O-acyltransferase 3/4: 115965809, 115967303, 115967478; glycerol-3-phosphate acyltransferase: 115955966, 115957335, GPAT1 (115957346), 115971738, 115982698, 115988538.
* sn-Glycerol 3-phosphate <=> 2-Acyl-sn-glycerol 3-phosphate. sn-Glycerol 3-phosphate + Acyl-CoA <=> 2-Acyl-sn-glycerol 3-phosphate + CoA (R06872, EC 2.3.1.198). Catalysed by glycerol-3-phosphate acyltransferase: 115955966, 115957335, GPAT1, 115971738, 115982698, 115988538.
* D-Ribulose 5-phosphate <=> D-Xylulose 5-phosphate (R01529, EC 5.1.3.1). Catalysed by ribulose-phosphate 3-epimerase: RPE (115963613), 115976463.
* 4-Hydroxy-3-polyprenylbenzoate <=> 3,4-Dihydroxy-5-polyprenylbenzoate. 4-Hydroxy-3-polyprenylbenzoate + 2 Reduced [2Fe-2S] ferredoxin + Oxygen + 2 H+ <=> 3,4-Dihydroxy-5-polyprenylbenzoate + 2 Oxidized [2Fe-2S] ferredoxin + H2O (R08770, EC 1.14.15.45). Catalysed by 4-hydroxy-3-polyprenylbenzoate 5-hydroxylase / 2-methoxy-6-polyprenylphenol 4-hydroxylase: 115960078.
* 3,4-Dihydroxy-5-polyprenylbenzoate <=> 3-Methoxy-4-hydroxy-5-polyprenylbenzoate. 3,4-Dihydroxy-5-polyprenylbenzoate + S-Adenosyl-L-methionine <=> 3-Methoxy-4-hydroxy-5-polyprenylbenzoate + S-Adenosyl-L-homocysteine (R08771, EC 2.1.1.114). Catalysed by polyprenyldihydroxybenzoate methyltransferase / 3-demethylubiquinol 3-O-methyltransferase: 115953264.
* 3-Methoxy-4-hydroxy-5-polyprenylbenzoate <=> 2-Polyprenyl-6-methoxyphenol. 3-Methoxy-4-hydroxy-5-polyprenylbenzoate <=> 2-Polyprenyl-6-methoxyphenol + CO2 (R08772, EC 4.1.1.130). Catalysed by 4-hydroxy-3-methoxy-5-polyprenylbenzoate decarboxylase: 115979064.
* 2-Polyprenyl-6-methoxyphenol <=> 2-Polyprenyl-6-methoxy-1,4-benzoquinone. 2-Polyprenyl-6-methoxyphenol + Oxygen <=> 2-Polyprenyl-6-methoxy-1,4-benzoquinone + H2O (R08773, EC 1.14.13.-). Catalysed by 4-hydroxy-3-polyprenylbenzoate 5-hydroxylase / 2-methoxy-6-polyprenylphenol 4-hydroxylase: 115960078.
* 2-Polyprenyl-6-methoxy-1,4-benzoquinone <=> 2-Polyprenyl-3-methyl-6-methoxy-1,4-benzoquinone. 2-Polyprenyl-6-methoxy-1,4-benzoquinone + S-Adenosyl-L-methionine <=> 2-Polyprenyl-3-methyl-6-methoxy-1,4-benzoquinone + S-Adenosyl-L-homocysteine (R08774). Catalysed by 2-methoxy-6-polyprenyl-1,4-benzoquinol methylase: 115957812, 115968988.
* 2-Polyprenyl-3-methyl-5-hydroxy-6-methoxy-1,4-benzoquinone <=> Ubiquinone. 2-Polyprenyl-3-methyl-5-hydroxy-6-methoxy-1,4-benzoquinone + S-Adenosyl-L-methionine <=> Ubiquinone + S-Adenosyl-L-homocysteine (R08781, EC 2.1.1.64). Catalysed by polyprenyldihydroxybenzoate methyltransferase / 3-demethylubiquinol 3-O-methyltransferase: 115953264.
* Indolylmethylthiohydroximate <=> Indolylmethyl-desulfoglucosinolate. Indolylmethylthiohydroximate + UDP-glucose <=> Indolylmethyl-desulfoglucosinolate + UDP (R08164, EC 2.4.1.195). Catalysed by N-hydroxythioamide S-beta-glucosyltransferase: 115962508, 115965513, 115979677, 115981233, 115982979.
* D-Fructose 6-phosphate <=> D-Fructose 1,6-bisphosphate. ATP + D-Fructose 6-phosphate <=> ADP + D-Fructose 1,6-bisphosphate (R00756, EC 2.7.1.11). Catalysed by 6-phosphofructokinase 1: PFK4 (115959997), PFK6 (115971162), 115975603, PFK2 (115988729), 115989474, PFK5 (115995388).
* D-Fructose 1,6-bisphosphate <=> Glycerone phosphate + D-Glyceraldehyde 3-phosphate (R01068, EC 4.1.2.13). Catalysed by fructose-bisphosphate aldolase, class I: 115952726, FBA6 (115952809), 115954797, 115969500, PDE345 (115974730).
* D-Glyceraldehyde 3-phosphate <=> Glycerone phosphate (R01015, EC 5.3.1.1). Catalysed by triosephosphate isomerase (TIM): TPI (115955876), TIM (115968306), 115986841.
* D-Glyceraldehyde 3-phosphate <=> 3-Phospho-D-glyceroyl phosphate. D-Glyceraldehyde 3-phosphate + Orthophosphate + NAD+ <=> 3-Phospho-D-glyceroyl phosphate + NADH + H+ (R01061, EC 1.2.1.12). Catalysed by glyceraldehyde 3-phosphate dehydrogenase (phosphorylating): 115960803, 115965423, 115971110, 115976506, 115982308, 115987273.
* D-Glyceraldehyde 3-phosphate + D-Fructose 6-phosphate <=> D-Erythrose 4-phosphate + D-Xylulose 5-phosphate. D-Fructose 6-phosphate + D-Glyceraldehyde 3-phosphate <=> D-Erythrose 4-phosphate + D-Xylulose 5-phosphate (R01067, EC 2.2.1.1). Catalysed by transketolase: 115955210.
* D-Glyceraldehyde 3-phosphate + Sedoheptulose 7-phosphate <=> D-Xylulose 5-phosphate + D-Ribose 5-phosphate. Sedoheptulose 7-phosphate + D-Glyceraldehyde 3-phosphate <=> D-Ribose 5-phosphate + D-Xylulose 5-phosphate (R01641, EC 2.2.1.1). Catalysed by transketolase: 115955210.
* D-Ribose 5-phosphate <=> 5-Phospho-alpha-D-ribose 1-diphosphate. ATP + D-Ribose 5-phosphate <=> AMP + 5-Phospho-alpha-D-ribose 1-diphosphate (R01049, EC 2.7.6.1). Catalysed by ribose-phosphate pyrophosphokinase: PRS2 (115970951), 115986974.
* D-Ribose 5-phosphate <=> D-Ribulose 5-phosphate (R01056, EC 5.3.1.6). Catalysed by ribose 5-phosphate isomerase A: 115953315, 115974092, EMB3119 (115980040), 115992133.
* D-Glyceraldehyde 3-phosphate + Sedoheptulose 7-phosphate <=> D-Erythrose 4-phosphate + D-Fructose 6-phosphate. Sedoheptulose 7-phosphate + D-Glyceraldehyde 3-phosphate <=> D-Erythrose 4-phosphate + D-Fructose 6-phosphate (R08575, EC 2.2.1.2). Catalysed by transaldolase: 115962235, 115971770, TRA2 (115982023).
* D-Fructose 6-phosphate <=> D-Fructose 1,6-bisphosphate. D-Fructose 1,6-bisphosphate + H2O <=> D-Fructose 6-phosphate + Orthophosphate (R00762, EC 3.1.3.11). Catalysed by fructose-1,6-bisphosphatase I: 115952862, 115953076, 115966520, 115968084, 115968968, FBP (115975038).
* D-Fructose 6-phosphate <=> D-Fructose 1,6-bisphosphate. Diphosphate + D-Fructose 6-phosphate <=> Orthophosphate + D-Fructose 1,6-bisphosphate (R00764, EC 2.7.1.90). Catalysed by diphosphate-dependent phosphofructokinase: 115974723, 115991612.
* 2-Oxoadipate <=> Glutaryl-CoA. 2-Oxoadipate + CoA + NAD+ <=> Glutaryl-CoA + CO2 + NADH + H+ (R01933, EC 1.2.1.-). Catalysed by dihydrolipoyl dehydrogenase: MTLPD1, 115994938; 2-oxoglutarate dehydrogenase E2 component (dihydrolipoamide succinyltransferase): 115954658, 115957357, 115965297, 115992290.
* L-2-Aminoadipate 6-semialdehyde <=> N6-(L-1,3-Dicarboxypropyl)-L-lysine. N6-(L-1,3-Dicarboxypropyl)-L-lysine + NAD+ + H2O <=> L-Glutamate + L-2-Aminoadipate 6-semialdehyde + NADH + H+ (R02313, EC 1.5.1.9). Catalysed by alpha-aminoadipic semialdehyde synthase: 115969174.
* N6-(L-1,3-Dicarboxypropyl)-L-lysine <=> L-Lysine. N6-(L-1,3-Dicarboxypropyl)-L-lysine + NADP+ + H2O <=> L-Lysine + 2-Oxoglutarate + NADPH + H+ (R00716, EC 1.5.1.8). Catalysed by alpha-aminoadipic semialdehyde synthase: 115969174.
* L-2-Aminoadipate <=> L-2-Aminoadipate 6-semialdehyde. L-2-Aminoadipate 6-semialdehyde + NAD+ + H2O <=> L-2-Aminoadipate + NADH + H+ (R03102, EC 1.2.1.31). Catalysed by aldehyde dehydrogenase family 7 member A1: ALDH7B4.
* L-2-Aminoadipate <=> L-2-Aminoadipate 6-semialdehyde. L-2-Aminoadipate 6-semialdehyde + NADP+ + H2O <=> L-2-Aminoadipate + NADPH + H+ (R03103, EC 1.2.1.31). Catalysed by aldehyde dehydrogenase family 7 member A1: ALDH7B4.
* Indole <=> L-Tryptophan. L-Serine + Indole <=> L-Tryptophan + H2O (R00674, EC 4.2.1.20). Catalysed by tryptophan synthase alpha chain: TSA1; tryptophan synthase beta chain: 115950516, 115957576, 115957871, 115973673, 115992005; tryptophan synthase beta chain: TSBTYPE2.
* S-Adenosyl-L-methionine <=> S-Adenosylmethioninamine. S-Adenosyl-L-methionine + H+ <=> S-Adenosylmethioninamine + CO2 (R00178, EC 4.1.1.50). Catalysed by S-adenosylmethionine decarboxylase: SAMDC (115975869), 115977307, 115995091, BUD2 (115995334).
* Gibberellin A9 <=> Gibberellin A51. Gibberellin A9 + 2-Oxoglutarate + Oxygen <=> Gibberellin A51 + Succinate + CO2 (R06337, EC 1.14.11.13). Catalysed by gibberellin 2beta-dioxygenase: 115954661, 115961834, GA2OX6 (115970975), 115982262, 115983532, GA2OX8 (115989291), 115989760, 115992453, 115994297.
* Gibberellin A51 <=> Gibberellin A51-catabolite (R06343, EC 1.14.11.13). Catalysed by gibberellin 2beta-dioxygenase: 115954661, 115961834, GA2OX6, 115982262, 115983532, GA2OX8, 115989760, 115992453, 115994297.
* L-Arginine <=> Urea + L-Ornithine. L-Arginine + H2O <=> L-Ornithine + Urea (R00551, EC 3.5.3.1). Catalysed by arginase: 115957797.
* L-Arginine <=> Agmatine. L-Arginine <=> Agmatine + CO2 (R00566, EC 4.1.1.19). Catalysed by arginine decarboxylase: 115968169.
* Agmatine <=> N-Carbamoylputrescine. Agmatine + H2O <=> N-Carbamoylputrescine + Ammonia (R01416, EC 3.5.3.12). Catalysed by agmatine deiminase: 115964061, 115965552.
* Isocitrate <=> 2-Oxoglutarate. Isocitrate + NAD+ <=> 2-Oxoglutarate + CO2 + NADH + H+ (R00709, EC 1.1.1.41). Catalysed by isocitrate dehydrogenase (NAD+): 115950810, 115950963, IDH-V (115953250), 115967574, 115973402.
* Isocitrate <=> Oxalosuccinate. Isocitrate + NADP+ <=> Oxalosuccinate + NADPH + H+ (R01899, EC 1.1.1.42). Catalysed by isocitrate dehydrogenase: CICDH (115976027), 115976028, 115976624, 115984274, 115984341.
* Oxalosuccinate <=> 2-Oxoglutarate. Oxalosuccinate <=> 2-Oxoglutarate + CO2 (R00268, EC 1.1.1.42). Catalysed by isocitrate dehydrogenase: CICDH, 115976028, 115976624, 115984274, 115984341.
* (S)-Malate <=> Fumarate. (S)-Malate <=> Fumarate + H2O (R01082, EC 4.2.1.2). Catalysed by fumarate hydratase, class II: FUM1 (115971936).
* D-Glucose 1-phosphate <=> ADP-glucose. ADP-glucose + H2O <=> AMP + D-Glucose 1-phosphate (R00951, EC 3.6.1.21). Catalysed by ADP-sugar diphosphatase: 115970046, 115971182.
* D-Glucose 1-phosphate <=> alpha-D-Glucose 6-phosphate (R00959, EC 5.4.2.2). Catalysed by phosphoglucomutase: PGM (115959891), 115981545.
* alpha-D-Glucose 6-phosphate <=> beta-D-Glucose 6-phosphate (R02739, EC 5.1.3.15, 5.3.1.9). Catalysed by glucose-6-phosphate 1-epimerase: 115968156, 115975343, 115978258, 115987864, 115988337, 115994743; glucose-6-phosphate isomerase: PGI1 (115959898), 115974322.
* beta-D-Glucose 6-phosphate <=> D-Glucono-1,5-lactone 6-phosphate. beta-D-Glucose 6-phosphate + NADP+ <=> D-Glucono-1,5-lactone 6-phosphate + NADPH + H+ (R02736, EC 1.1.1.363, 1.1.1.49). Catalysed by glucose-6-phosphate 1-dehydrogenase: G6PD1 (115955533), G6PD5 (115976510), 115981790, 115981889, G6PD2 (115982131), 115987935.
* D-Glucono-1,5-lactone 6-phosphate <=> 6-Phospho-D-gluconate. D-Glucono-1,5-lactone 6-phosphate + H2O <=> 6-Phospho-D-gluconate (R02035, EC 3.1.1.31). Catalysed by 6-phosphogluconolactonase: 115962092, PGL1 (115979056), 115991846.
* 6-Phospho-D-gluconate <=> D-Ribulose 5-phosphate. 6-Phospho-D-gluconate + NADP+ <=> D-Ribulose 5-phosphate + CO2 + NADPH + H+ (R01528, EC 1.1.1.44). Catalysed by 6-phosphogluconate dehydrogenase: 115976183, 115976846.
* 6-Phospho-D-gluconate <=> D-Ribulose 5-phosphate. 6-Phospho-D-gluconate + NAD+ <=> D-Ribulose 5-phosphate + CO2 + NADH + H+ (R10221, EC 1.1.1.343). Catalysed by 6-phosphogluconate dehydrogenase: 115976183, 115976846.
* beta-D-Glucose 6-phosphate <=> D-Glucono-1,5-lactone 6-phosphate. beta-D-Glucose 6-phosphate + NAD+ <=> D-Glucono-1,5-lactone 6-phosphate + NADH + H+ (R10907, EC 1.1.1.363). Catalysed by glucose-6-phosphate 1-dehydrogenase: G6PD1, G6PD5, 115981790, 115981889, G6PD2, 115987935.
* alpha-D-Glucose 6-phosphate <=> beta-D-Fructose 6-phosphate (R02740, EC 5.3.1.9). Catalysed by glucose-6-phosphate isomerase: PGI1, 115974322.
* alpha-D-Glucose 6-phosphate <=> D-Fructose 6-phosphate (R13199, EC 5.3.1.9). Catalysed by glucose-6-phosphate isomerase: PGI1, 115974322.
* D-Glucose 1-phosphate <=> D-Glucose 6-phosphate (R08639, EC 5.4.2.2). Catalysed by phosphoglucomutase: PGM, 115981545.
* D-Glucose 6-phosphate <=> D-Glucose. ATP + D-Glucose <=> ADP + D-Glucose 6-phosphate (R00299, EC 2.7.1.1). Catalysed by hexokinase: 115950234, HXK3 (115974487), HXK2 (115975626), 115981819, 115992945.
* D-Gluconic acid <=> 6-Phospho-D-gluconate. ATP + D-Gluconic acid <=> ADP + 6-Phospho-D-gluconate (R01737, EC 2.7.1.12). Catalysed by gluconokinase: 115960545.
* D-Glucose 6-phosphate <=> D-Fructose 6-phosphate (R00771, EC 5.3.1.9). Catalysed by glucose-6-phosphate isomerase: PGI1, 115974322.
* D-Glucose 6-phosphate <=> 1D-myo-Inositol 3-phosphate (R07324, EC 5.5.1.4). Catalysed by myo-inositol-1-phosphate synthase: 115994814.
* 1D-myo-Inositol 3-phosphate <=> myo-Inositol. 1D-myo-Inositol 3-phosphate + H2O <=> myo-Inositol + Orthophosphate (R01187, EC 3.1.3.25). Catalysed by myo-inositol-1(or 4)-monophosphatase: IMPL1 (115968226); inositol-phosphate phosphatase / L-galactose 1-phosphate phosphatase: VTC4; inositol-phosphate phosphatase / L-galactose 1-phosphate phosphatase / histidinol-phosphatase: IMPL2.
* 1D-myo-Inositol 3-phosphate <=> myo-Inositol. ATP + myo-Inositol <=> ADP + 1D-myo-Inositol 3-phosphate (R07279, EC 2.7.1.64). Catalysed by 1D-myo-inositol 3-kinase: MIK (115989567).
* Starch <=> D-Glucose 1-phosphate. Starch + Orthophosphate <=> Amylose + D-Glucose 1-phosphate (R02111, EC 2.4.1.1). Catalysed by glycogen phosphorylase: 115951768, 115975593, 115978882, PHS2 (115985375); 4-alpha-glucanotransferase: DPE2 (115952393), DPE1 (115995155).
* Starch <=> Maltose + Dextrin. Starch <=> Dextrin + Maltose (R02112, EC 3.2.1.1, 3.2.1.2). Catalysed by alpha-amylase: 115966222, 115974181, 115974182, AMY2 (115974577), AMY3 (115982893); beta-amylase: BAM7 (115955380), BAM5 (115955676), BAM2 (115957980), CT-BMY (115971434), BMY2 (115971517), 115975234, BAM1 (115994549).
* Maltodextrin <=> Maltose. Maltodextrin + H2O <=> Maltose (R11262, EC 3.2.1.1, 3.2.1.2). Catalysed by alpha-amylase: 115966222, 115974181, 115974182, AMY2, AMY3; beta-amylase: BAM7, BAM5, BAM2, CT-BMY, BMY2, 115975234, BAM1.
* alpha,alpha-Trehalose <=> D-Glucose. alpha,alpha-Trehalose + H2O <=> 2 D-Glucose (R00010, EC 3.2.1.28). Catalysed by alpha,alpha-trehalase: TRE1 (115975200), 115975201.
* Naringenin <=> Eriodictyol. Naringenin + [Reduced NADPH---hemoprotein reductase] + Oxygen <=> Eriodictyol + [Oxidized NADPH---hemoprotein reductase] + H2O (R02442, EC 1.14.14.81, 1.14.14.82). Catalysed by flavonoid 3'-monooxygenase: TT7 (115964033); flavonoid 3',5'-hydroxylase: 115981331.
* Eriodictyol <=> Taxifolin. Eriodictyol + 2-Oxoglutarate + Oxygen <=> Taxifolin + Succinate + CO2 (R03640, EC 1.14.11.9). Catalysed by naringenin 3-dioxygenase: F3H.
* Taxifolin <=> Quercetin. Taxifolin + 2-Oxoglutarate + Oxygen <=> Quercetin + Succinate + CO2 + H2O (R02160, EC 1.14.20.6). Catalysed by flavonol synthase: 115959418, 115963835, 115973387, 115993005.
* Isoquercitrin <=> Quercetin 3-O-beta-D-glucosyl-(1->2)-beta-D-glucoside. Isoquercitrin + UDP-glucose <=> Quercetin 3-O-beta-D-glucosyl-(1->2)-beta-D-glucoside + UDP (R06812, EC 2.4.1.239). Catalysed by flavonol-3-O-glucoside/galactoside glucosyltransferase: 115955095, 115963056, 115965749.
* Quercetin <=> Myricetin. Quercetin + [Reduced NADPH---hemoprotein reductase] + Oxygen <=> Myricetin + [Oxidized NADPH---hemoprotein reductase] + H2O (R10258, EC 1.14.14.81). Catalysed by flavonoid 3',5'-hydroxylase: 115981331.
* Myricetin <=> Laricitrin. Myricetin + S-Adenosyl-L-methionine <=> Laricitrin + S-Adenosyl-L-homocysteine (R06815, EC 2.1.1.267). Catalysed by flavonoid O-methyltransferase: 115982101, 115982433.
* Laricitrin <=> Syringetin. Laricitrin + S-Adenosyl-L-methionine <=> Syringetin + S-Adenosyl-L-homocysteine (R06816, EC 2.1.1.267). Catalysed by flavonoid O-methyltransferase: 115982101, 115982433.
* Taxifolin <=> Dihydromyricetin. Taxifolin + [Reduced NADPH---hemoprotein reductase] + Oxygen <=> Dihydromyricetin + [Oxidized NADPH---hemoprotein reductase] + H2O (R03639, EC 1.14.14.81). Catalysed by flavonoid 3',5'-hydroxylase: 115981331.
* Dihydromyricetin <=> Myricetin. Dihydromyricetin + 2-Oxoglutarate + Oxygen <=> Myricetin + Succinate + CO2 + H2O (R06539, EC 1.14.20.6). Catalysed by flavonol synthase: 115959418, 115963835, 115973387, 115993005.
* Eriodictyol <=> Pentahydroxyflavanone. Eriodictyol + [Reduced NADPH---hemoprotein reductase] + Oxygen <=> Pentahydroxyflavanone + [Oxidized NADPH---hemoprotein reductase] + H2O (R04902, EC 1.14.14.81). Catalysed by flavonoid 3',5'-hydroxylase: 115981331.
* Pentahydroxyflavanone <=> Dihydromyricetin. Pentahydroxyflavanone + 2-Oxoglutarate + Oxygen <=> Dihydromyricetin + Succinate + CO2 (R05039, EC 1.14.11.9). Catalysed by naringenin 3-dioxygenase: F3H.
* Apigenin <=> Luteolin. Apigenin + [Reduced NADPH---hemoprotein reductase] + Oxygen <=> Luteolin + [Oxidized NADPH---hemoprotein reductase] + H2O (R06537, EC 1.14.14.81, 1.14.14.82). Catalysed by flavonoid 3'-monooxygenase: TT7; flavonoid 3',5'-hydroxylase: 115981331.
* O-Succinyl-L-homoserine <=> Succinate + L-Cystathionine. O-Succinyl-L-homoserine + L-Cysteine <=> L-Cystathionine + Succinate (R03260, EC 2.5.1.48). Catalysed by cystathionine gamma-synthase: MTO1 (115976906).
* Succinate <=> Succinyl-CoA. GTP + Succinate + CoA <=> GDP + Orthophosphate + Succinyl-CoA (R00432, EC 6.2.1.4). Catalysed by succinyl-CoA synthetase alpha subunit: 115963619; succinyl-CoA synthetase beta subunit: 115959712.
* Succinate <=> Succinyl-CoA. ITP + Succinate + CoA <=> IDP + Orthophosphate + Succinyl-CoA (R00727, EC 6.2.1.4). Catalysed by succinyl-CoA synthetase alpha subunit: 115963619; succinyl-CoA synthetase beta subunit: 115959712.
* Succinate <=> Fumarate. Quinone + Succinate <=> Hydroquinone + Fumarate (R02164, EC 1.3.5.1). Catalysed by succinate dehydrogenase (ubiquinone) flavoprotein subunit: SDH1-1 (115994452); succinate dehydrogenase (ubiquinone) iron-sulfur subunit: SDH2-2 (115976533).
* O-Phospho-L-homoserine <=> L-Cystathionine. O-Phospho-L-homoserine + L-Cysteine <=> L-Cystathionine + Orthophosphate (R13363, EC 2.5.1.160). Catalysed by plant cystathionine gamma-synthase: MTO1.
* L-Threonine <=> Glycine. L-Threonine <=> Glycine + Acetaldehyde (R00751, EC 4.1.2.48). Catalysed by threonine aldolase: THA1 (115982063).
* L-Threonine <=> 2-Oxobutanoate. L-Threonine <=> 2-Oxobutanoate + Ammonia (R00996, EC 4.3.1.19). Catalysed by threonine dehydratase: OMR1, 115971679, 115980137, 115980828.
* Daidzein <=> 2'-Hydroxydaidzein. Daidzein + [Reduced NADPH---hemoprotein reductase] + Oxygen <=> 2'-Hydroxydaidzein + [Oxidized NADPH---hemoprotein reductase] + H2O (R06606, EC 1.14.14.90). Catalysed by isoflavone/4'-methoxyisoflavone 2'-hydroxylase: 115951222, 115951651, 115951655, 115951658, 115952256, 115952331, 115952376, 115952826, 115952851, 115952852, 115953179, 115953180, 115953582, 115953902, 115954075, 115983756, 115985242, 115986324.
* Pseudobaptigenin <=> 2',7-Dihydroxy-4',5'-methylenedioxyisoflavone. Pseudobaptigenin + [Reduced NADPH---hemoprotein reductase] + Oxygen <=> 2',7-Dihydroxy-4',5'-methylenedioxyisoflavone + [Oxidized NADPH---hemoprotein reductase] + H2O (R07746, EC 1.14.14.90). Catalysed by isoflavone/4'-methoxyisoflavone 2'-hydroxylase: 115951222, 115951651, 115951655, 115951658, 115952256, 115952331, 115952376, 115952826, 115952851, 115952852, 115953179, 115953180, 115953582, 115953902, 115954075, 115983756, 115985242, 115986324.
* Abscisate <=> 8'-Hydroxyabscisate. Abscisate + [Reduced NADPH---hemoprotein reductase] + Oxygen <=> 8'-Hydroxyabscisate + [Oxidized NADPH---hemoprotein reductase] + H2O (R07202, EC 1.14.14.137). Catalysed by (+)-abscisic acid 8'-hydroxylase: CYP707A4 (115967648), 115972489, 115977863, CYP707A2 (115986600).
* Abscisate <=> Abscisic acid glucose ester. Abscisate + UDP-glucose <=> Abscisic acid glucose ester + UDP (R07575, EC 2.4.1.263). Catalysed by abscisate beta-glucosyltransferase: 115967525, 115968620, 115969120.
* dTDP-L-rhamnose <=> dTDP-4-oxo-6-deoxy-D-glucose. dTDP-L-rhamnose + NADP+ <=> dTDP-4-oxo-6-deoxy-D-glucose + NADPH + H+ (R08935, EC 1.1.1.-). Catalysed by 3,5-epimerase/4-reductase: NRS/ER (115972044).
* (6E)-8-Hydroxygeraniol <=> (6E)-8-Oxogeranial. (6E)-8-Hydroxygeraniol + 2 NADP+ <=> (6E)-8-Oxogeranial + 2 NADPH + 2 H+ (R08499, EC 1.1.1.324). Catalysed by 8-hydroxygeraniol dehydrogenase: 115950210, 115950657, 115950658, 115989470, 115994249, 115994250, 115994453, 115994455, 115995220, 115995349, 115995451, 115995452.
* Geranyl diphosphate <=> all-trans-Nonaprenyl diphosphate. Geranyl diphosphate + 7 Isopentenyl diphosphate <=> all-trans-Nonaprenyl diphosphate + 7 Diphosphate (R09250, EC 2.5.1.84). Catalysed by all-trans-nonaprenyl-diphosphate synthase: 115955302.
* delta-Carotene <=> epsilon-Carotene (R07840, EC 5.5.1.18). Catalysed by lycopene epsilon-cyclase: LUT2.
* beta-Carotene <=> 9-cis-beta-Carotene (R10282, EC 5.2.1.14). Catalysed by beta-carotene isomerase: D27 (115970943).
* 9-cis-beta-Carotene <=> 9-cis-10'-Apo-beta-carotenal. 9-cis-beta-Carotene + Oxygen <=> 9-cis-10'-Apo-beta-carotenal + beta-Ionone (R10557, EC 1.13.11.68). Catalysed by 9-cis-beta-carotene 9',10'-cleaving dioxygenase: CCD7 (115983574).
* 9-cis-10'-Apo-beta-carotenal <=> Carlactone. 9-cis-10'-Apo-beta-carotenal + 2 Oxygen <=> Carlactone + (2E,4E,6E)-7-Hydroxy-4-methylhepta-2,4,6-trienal (R10558, EC 1.13.11.69). Catalysed by carlactone synthase / all-trans-10'-apo-beta-carotenal 13,14-cleaving dioxygenase: CCD8 (115970744).
* Links Echinenone and 3'-Hydroxyechinenone. Echinenone + 2 Reduced ferredoxin + H+ + Oxygen <=> 3'-Hydroxyechinenone + 2 Oxidized ferredoxin + H2O (R07561, EC 1.14.15.24). Catalysed by beta-carotene 3-hydroxylase: 115960910, 115971862, 115972059, 115973379.
* Links 3'-Hydroxyechinenone and Adonixanthin. 3'-Hydroxyechinenone + 2 Reduced ferredoxin + H+ + Oxygen <=> Adonixanthin + 2 Oxidized ferredoxin + H2O (R07569, EC 1.14.15.24). Catalysed by beta-carotene 3-hydroxylase: 115960910, 115971862, 115972059, 115973379.
* Echinenone <=> 3-Hydroxyechinenone. Echinenone + 2 Reduced ferredoxin + H+ + Oxygen <=> 3-Hydroxyechinenone + 2 Oxidized ferredoxin + H2O (R07562, EC 1.14.15.24). Catalysed by beta-carotene 3-hydroxylase: 115960910, 115971862, 115972059, 115973379.
* 3-Hydroxyechinenone <=> Adonixanthin. 3-Hydroxyechinenone + 2 Reduced ferredoxin + H+ + Oxygen <=> Adonixanthin + 2 Oxidized ferredoxin + H2O (R07570, EC 1.14.15.24). Catalysed by beta-carotene 3-hydroxylase: 115960910, 115971862, 115972059, 115973379.
* Violaxanthin <=> Capsorubin (R07320, EC 5.3.99.8). Catalysed by capsanthin/capsorubin synthase: 115978996.
* Antheraxanthin <=> Capsanthin (R07321, EC 5.3.99.8). Catalysed by capsanthin/capsorubin synthase: 115978996.
* Dihydrokaempferol <=> Taxifolin. Dihydrokaempferol + [Reduced NADPH---hemoprotein reductase] + Oxygen <=> Taxifolin + [Oxidized NADPH---hemoprotein reductase] + H2O (R03124, EC 1.14.14.81, 1.14.14.82). Catalysed by flavonoid 3'-monooxygenase: TT7; flavonoid 3',5'-hydroxylase: 115981331.
* Dihydrokaempferol <=> Kaempferol. Dihydrokaempferol + 2-Oxoglutarate + Oxygen <=> Kaempferol + Succinate + CO2 + H2O (R03126, EC 1.14.20.6). Catalysed by flavonol synthase: 115959418, 115963835, 115973387, 115993005.
* Kaempferol <=> Quercetin. Kaempferol + [Reduced NADPH---hemoprotein reductase] + Oxygen <=> Quercetin + [Oxidized NADPH---hemoprotein reductase] + H2O (R06538, EC 1.14.14.81, 1.14.14.82). Catalysed by flavonoid 3'-monooxygenase: TT7; flavonoid 3',5'-hydroxylase: 115981331.
* Kaempferol 3-O-glucoside <=> Kaempferol 3-O-beta-D-glucosyl-(1->2)-beta-D-glucoside. Kaempferol 3-O-glucoside + UDP-glucose <=> Kaempferol 3-O-beta-D-glucosyl-(1->2)-beta-D-glucoside + UDP (R06804, EC 2.4.1.239). Catalysed by flavonol-3-O-glucoside/galactoside glucosyltransferase: 115955095, 115963056, 115965749.
* Kaempferol-3-O-galactoside <=> Kaempferol 3-O-beta-D-glucosylgalactoside. Kaempferol-3-O-galactoside + UDP-glucose <=> Kaempferol 3-O-beta-D-glucosylgalactoside + UDP (R08128, EC 2.4.1.-). Catalysed by flavonol-3-O-glucoside/galactoside glucosyltransferase: 115955095, 115963056, 115965749.
* cis-3,4-Leucopelargonidin <=> Dihydrokaempferol. cis-3,4-Leucopelargonidin + 2-Oxoglutarate + Oxygen <=> Dihydrokaempferol + Succinate + CO2 + H2O (R06540, EC 1.14.20.4). Catalysed by anthocyanidin synthase: 115972360.
* cis-3,4-Leucopelargonidin <=> Afzelechin. cis-3,4-Leucopelargonidin + NADPH + H+ <=> Afzelechin + NADP+ + H2O (R06615, EC 1.17.1.3). Catalysed by leucoanthocyanidin reductase: 115963778, 115965626, 115991055.
* Pelargonidin <=> Pelargonidin 3-O-glucoside. Pelargonidin + UDP-glucose <=> Pelargonidin 3-O-glucoside + UDP (R06534, EC 2.4.1.115). Catalysed by anthocyanidin 3-O-glucosyltransferase: 115960228.
* Fe-coproporphyrin III <=> Coproporphyrin III. Fe-coproporphyrin III + 2 H+ <=> Coproporphyrin III + Fe2+ (R11329, EC 4.99.1.9). Catalysed by protoporphyrin/coproporphyrin ferrochelatase: FC2, 115971609.
* Aminofructose 6-phosphate <=> Iminoerythrose 4-phosphate. Aminofructose 6-phosphate + D-Ribose 5-phosphate <=> Iminoerythrose 4-phosphate + Sedoheptulose 7-phosphate (R06590, EC 2.2.1.1). Catalysed by transketolase: 115955210.
* Cadaverine <=> 5-Aminopentanal. Cadaverine + H2O + Oxygen <=> 5-Aminopentanal + Ammonia + Hydrogen peroxide (R06740, EC 1.4.3.21). Catalysed by primary-amine oxidase: 115950531, 115963624, 115965651, 115965673, 115971212, 115982480, 115993831, 115994061, 115994660, 115995290.
* AMP <=> ADP. ADP + H2O <=> AMP + Orthophosphate (R00122, EC 3.6.1.5). Catalysed by apyrase: 115982692, 115982805; apyrase: 115953594.
* AMP <=> ADP. ATP + AMP <=> 2 ADP (R00127, EC 2.7.4.3). Catalysed by adenylate kinase: ADK (115954086), 115958241, 115962566, 115963322, 115965926, 115975029, 115975210, 115976465, 115977172, 115981081, 115982275, 115988373, 115993083; adenylate kinase: AAK6 (115989177).
* AMP <=> IMP. AMP + H2O <=> IMP + Ammonia (R00181, EC 3.5.4.6). Catalysed by AMP deaminase: FAC1 (115951356).
